One subsystem of GCF_916862475 (apachecolab/GEM-Generation-Pipeline), a genome-scale metabolic model of an organism or community that the file does not name: 25 reactions and 34 genes.
The model file names no subsystems; reactions are grouped by the subsystem or pathway that their identifiers have in BiGG, VMH, KEGG or MetaCyc, so a group may be only a fragment of its pathway.

reaction | equation | compartment | EC | gene rule | PMID
Adenylosuccinate synthase | L-Aspartate + GTP + IMP → N6-(1,2-Dicarboxyethyl)-AMP + GDP + 2 H+ + Phosphate | cytosol | 6.3.4.4 | WP_056863570.1 | -
Adenylsuccinate lyase | N6-(1,2-Dicarboxyethyl)-AMP ⇌ AMP + Fumarate | cytosol | 4.3.2.2 | WP_156718034.1 | -
Adenylosuccinate lyase | (S)-2-[5-Amino-1-(5-phospho-D-ribosyl)imidazole-4-carboxamido]succinate ⇌ 5-Amino-1-(5-Phospho-D-ribosyl)imidazole-4-carboxamide + Fumarate | cytosol | 4.3.2.2 | WP_156718034.1 | -
Phosphoribosylaminoimidazolecarboxamide formyltransferase | 10-Formyltetrahydrofolate + 5-Amino-1-(5-Phospho-D-ribosyl)imidazole-4-carboxamide ⇌ 5-Formamido-1-(5-phospho-D-ribosyl)imidazole-4-carboxamide + 5,6,7,8-Tetrahydrofolate | cytosol | 2.1.2.3 | WP_228941753.1 | -
IMP cyclohydrolase | H2O + IMP ⇌ 5-Formamido-1-(5-phospho-D-ribosyl)imidazole-4-carboxamide | cytosol | 2.1.2.3, 3.5.4.10 | WP_228941753.1 | -
Phosphoribosylglycinamide formyltransferase | 10-Formyltetrahydrofolate + N1-(5-Phospho-D-ribosyl)glycinamide ⇌ N2-Formyl-N1-(5-phospho-D-ribosyl)glycinamide + H+ + 5,6,7,8-Tetrahydrofolate | cytosol | 2.1.2.2 | WP_056903677.1 | -
Phosphoribosylformylglycinamidine synthase | ATP + N2-Formyl-N1-(5-phospho-D-ribosyl)glycinamide + L-Glutamine + H2O → ADP + 2-(Formamido)-N1-(5-phospho-D-ribosyl)acetamidine + L-Glutamate + 2 H+ + Phosphate | cytosol | 6.3.5.3 | WP_056863336.1 or WP_056863687.1 or (WP_056903333.1 and WP_228942818.1) | -
Phosphoribosylaminoimidazole synthase | ATP + 2-(Formamido)-N1-(5-phospho-D-ribosyl)acetamidine → ADP + 5-amino-1-(5-phospho-D-ribosyl)imidazole + H+ + Phosphate | cytosol | 6.3.3.1 | WP_056863353.1 | -
Phosphoribosylaminoimidazole carboxylase | 5-amino-1-(5-phospho-D-ribosyl)imidazole + ATP + Bicarbonate → 5-phosphoribosyl-5-carboxyaminoimidazole + ADP + H+ + Phosphate | cytosol | 6.3.4.18 | WP_228943091.1 | -
Phosphoribosylaminoimidazole carboxylase (mutase rxn) | 5-amino-1-(5-phospho-D-ribosyl)imidazole-4-carboxylate ⇌ 5-phosphoribosyl-5-carboxyaminoimidazole | cytosol | 5.4.99.18 | WP_228943091.1 | -
Aspartate carbamoyltransferase | L-Aspartate + Carbamoyl phosphate → N-Carbamoyl-L-aspartate + H+ + Phosphate | cytosol | 2.1.3.2 | WP_056904353.1 | -
Dihydroorotase | (S)-Dihydroorotate + H2O ⇌ N-Carbamoyl-L-aspartate + H+ | cytosol | 3.5.2.3 | WP_228943224.1 or WP_228943506.1 | -
CTP synthase (glutamine) | ATP + L-Glutamine + H2O + UTP → ADP + CTP + L-Glutamate + 2 H+ + Phosphate | cytosol | 6.3.4.2 | WP_056864521.1 | -
Dihydoorotic acid dehydrogenase (quinone8) | (S)-Dihydroorotate + Ubiquinone-8 → Orotate + Ubiquinol-8 | cytosol | - | WP_228943312.1 | -
Orotate phosphoribosyltransferase | Orotidine 5'-phosphate + Diphosphate ⇌ Orotate + 5-Phospho-alpha-D-ribose 1-diphosphate | cytosol | 2.4.2.10 | WP_228943131.1 | -
Glutamine phosphoribosyldiphosphate amidotransferase | L-Glutamine + H2O + 5-Phospho-alpha-D-ribose 1-diphosphate → L-Glutamate + Diphosphate + 5-Phospho-beta-D-ribosylamine | cytosol | 2.4.2.14 | WP_056863352.1 | -
Phosphoribosylglycinamide synthase | ATP + Glycine + 5-Phospho-beta-D-ribosylamine ⇌ ADP + N1-(5-Phospho-D-ribosyl)glycinamide + H+ + Phosphate | cytosol | 6.3.4.13 | WP_056904184.1 | -
Dihydroorotic acid (menaquinone-8) | (S)-Dihydroorotate + Menaquinone 8 → Menaquinol 8 + Orotate | cytosol | - | WP_228943313.1 and WP_228943314.1 | -
Dihydoorotic acid dehydrogenase  irreversible | (S)-Dihydroorotate + O2 → Hydrogen peroxide + Orotate | cytosol | 1.3.99.11 | WP_228943312.1 or WP_228943314.1 | -
IMP dehydrogenase | H2O + IMP + Nicotinamide adenine dinucleotide → H+ + Nicotinamide adenine dinucleotide - reduced + Xanthosine 5'-phosphate | cytosol | 1.1.1.205 | WP_056863822.1 or WP_228942461.1 or WP_228943139.1 or (WP_056863821.1 and WP_056863822.1 and WP_228941494.1) | -
GMP synthase | ATP + Ammonium + Xanthosine 5'-phosphate → AMP + GMP + 2 H+ + Diphosphate | cytosol | 6.3.5.2 | WP_193661795.1 or WP_228942106.1 | -
GMP synthase | ATP + L-Glutamine + H2O + Xanthosine 5'-phosphate → AMP + L-Glutamate + GMP + 2 H+ + Diphosphate | cytosol | 6.3.5.2 | WP_056903665.1 or WP_193661795.1 or WP_228942106.1 | -
Orotidine-5'-phosphate decarboxylase | H+ + Orotidine 5'-phosphate → CO2 + UMP | cytosol | 4.1.1.23 | WP_228943315.1 | -
Phosphoribosylaminoimidazolesuccinocarboxamide synthase | 5-amino-1-(5-phospho-D-ribosyl)imidazole-4-carboxylate + L-Aspartate + ATP → (S)-2-[5-Amino-1-(5-phospho-D-ribosyl)imidazole-4-carboxamido]succinate + ADP + H+ + Phosphate | cytosol | 6.3.2.6 | WP_228942822.1 | -
YUMP synthetase | Alpha-D-Ribose 5-phosphate + Uracil ⇌ H2O + Pseudouridine 5 phosphate | cytosol | - | WP_056862104.1 or WP_228943474.1 or (WP_056862513.1 and WP_056904326.1) | -

Subsystem: Purine and Pyrimidine Biosynthesis